# Steroid biosynthesis - Planococcus sp. PAMC 21323
KEGG pathway pln00100
Organism: Planococcus sp. PAMC 21323 (Prokaryotes > Bacteria > Bacilli > Planococcus)
Derived from the reference map by orthology, which does not show that the pathway is active here.
Class: Metabolism > Lipid metabolism

Reactions:
trans,trans-Farnesyl diphosphate => Presqualene diphosphate. 2 trans,trans-Farnesyl diphosphate <=> Diphosphate + Presqualene diphosphate (R00702, EC 2.5.1.21). Catalysed by farnesyl-diphosphate farnesyltransferase: Plano_0409.
Presqualene diphosphate => Squalene. Presqualene diphosphate + NADPH + H+ <=> Diphosphate + Squalene + NADP+ (R02872, EC 2.5.1.21). Catalysed by farnesyl-diphosphate farnesyltransferase: Plano_0409.
